Propanoate metabolism in Listeria innocua Clip11262
Subsystem of Listeria innocua Clip11262 (ModelSEED/ProjectNotebooks), a genome-scale metabolic model of Listeria innocua Clip11262. It holds 5 reactions and 9 genes.
The model file names no subsystems; reactions are grouped by the subsystem or pathway that their identifiers have in BiGG, VMH, KEGG or MetaCyc, so a group may be only a fragment of its pathway.

reaction | equation | compartment | EC | gene rule | PMID
ATP:acetate phosphotransferase | H+ + ATP + Propionate <=> Propionyl phosphate + ADP | cytosol | 2.7.2.1, 2.7.2.15 | peg_1122 or peg_1605 | -
acetyl-CoA:phosphate acetyltransferase | H+ + Phosphate + Propionyl-CoA <=> Propionyl phosphate + CoA | cytosol | 2.3.1.-, 2.3.1.222, 2.3.1.8 | peg_2193 | -
Glycerone-phosphate phospho-lyase | Glycerone-phosphate => 2-Oxopropanal + H+ + Phosphate | cytosol | 4.2.3.3 | peg_2007 | -
Acetyl-CoA:formate C-acetyltransferase | 2-Oxobutyrate + CoA <=> Formate + Propionyl-CoA | cytosol | 2.3.1.-, 2.3.1.54 | peg_1432 or peg_2018 | -
Propane-1,2-diol hydro-lyase | 1,2-Propanediol => Propanal + H2O | cytosol | 4.2.1.28 | peg_1107 and peg_1109 and peg_1108 | -

Genes: peg_1122, peg_1605, peg_2007, peg_1432, peg_2018, peg_1107, peg_1109, peg_1108, peg_2193